AGORA 1.03 Shigella sonnei Ss046: Cell wall biosynthesis
Organism: Shigella sonnei Ss046
36 reactions and 25 genes.

reaction | equation | compartment | EC | gene rule | PMID
CDPEAS: R07384 | CMP + 2 H+ + Plasmenylethanolamine ⇌ 1-Alkenyl-2-acylglycerol + CDP-ethanolamine(1-) | cytosol | - | g.720.peg.967 | -
ETHAAL: Ethanolamine ammonia-lyase | Ethanolamine → acetaldehyde + Ammonium | cytosol | 4.3.1.7 | (g.720.peg.2064 or g.720.peg.2370) or g.720.peg.2733 or g.720.peg.87 | -
ETHAP: Ethanolamine phosphorylase | Ethanolamine + phosphate → (2-Aminoethyl)phosphonate + Hydrogen peroxide | cytosol | - | g.720.peg.3246 | -
G1PACT: glucosamine-1-phosphate N-acetyltransferase | Acetyl-CoA + D-Glucosamine 1-phosphate → N-Acetyl-D-glucosamine 1-phosphate + CoA + H+ | cytosol | 2.3.1.157, 2.3.1.4 | 300269.11.peg.4479 | -
GLNSP1: glutamine synthetase (uaaAgld) | ATP + Ammonium + Undecaprenyl-diphospho-N-acetylmuramoyl-(N-acetylglucosamine)-L-alanyl-D-glutamyl-L-lysyl-D-alanyl-D-alanine → ADP + H+ + phosphate + Undecaprenyl-diphospho-N-acetylmuramoyl-(N-acetylglucosamine)-L-alanyl-D-glutaminyl-L-lysyl-D-alanyl-D-alanine | cytosol | 6.3.1.2 | g.720.peg.4304 | -
HDG3PACT: Hexadecanoyl(palmitoyl)-glycerol-3-phosphate O-acyltransferase | Glycerol 3-phosphate + fa6coa,Iso-C16:0 CoA Isohexadecanoyl-CoA ⇌ 1-hexadecanoyl-sn-glycerol 3-phosphate + CoA | cytosol | - | g.720.peg.4134 or (g.720.peg.3389 and g.720.peg.362) | -
PGAMT: phosphoglucosamine mutase | D-Glucosamine 1-phosphate ⇌ D-Glucosamine 6-phosphate | cytosol | 5.4.2.10 | 300269.11.peg.3824 | -
SGAT: Stearoyl-glycerol-3-phosphate O-acyltransferase | Glycerol 3-phosphate + Stearoyl-CoA (n-C18:0CoA) → 1-octadecanoyl-sn-glycerol 3-phosphate + CoA | cytosol | - | g.720.peg.4134 or (g.720.peg.3389 and g.720.peg.362) | -
TDG3PACT: Tetradecanoyl-CoA(myristoyl)-glycerol-3-phosphate O-acyltransferase | Glycerol 3-phosphate + Tetradecanoyl-CoA (n-C14:0CoA) ⇌ 1-tetradecanoyl-sn-glycerol 3-phosphate + CoA | cytosol | - | g.720.peg.4134 or (g.720.peg.362 and g.720.peg.3389) | -
TDPAGTA: dTDP-4-amino-4,6-dideoxy-D-glucose transaminase | dTDP-4-dehydro-6-deoxy-alpha-D-glucose(2-) + L-glutamate(1-) → 2-Oxoglutarate + dTDP-4-amino-4,6-dideoxy-D-galactose | cytosol | 2.6.1.59 | g.720.peg.4414 | -
TDPADGAT: dTDP-4-amino-4,6-dideoxy-D-glucose acetyltransferase | Acetyl-CoA + dTDP-4-amino-4,6-dideoxy-D-galactose → CoA + dTDP-4-acetamido-4,6-dideoxy-D-galactose + H+ | cytosol | 2.3.1.210 | g.720.peg.4944 | -
TDPDRE: DTDP-4-Dehydrorhamnose 3, 5-Epimerase | dTDP-4-dehydro-6-deoxy-alpha-D-glucose(2-) → dTDP-4-dehydro-6-deoxy-L-mannose(2-) | cytosol | 5.1.3.13 | unknown gene | -
TECA5S140: myristoyl-lipoteichoic acid synthesis (n=24), linked, N-acetylglucosamine substituted | Myristoyllipoteichoic acid (n=24), linked, unsubstituted + 24 UDP-N-acetyl-alpha-D-glucosamine(2-) ⇌ 24 H+ + Myristoyllipoteichoic acid (n=24), linked, N-acetyl-D-glucosamine + 24 UDP | cytosol | - | g.720.peg.4341 | -
TECA5S160: palmitoyl-lipoteichoic acid synthesis (n=24), linked, N-acetylglucosamine substituted | Palmitoyllipoteichoic acid (n=24), linked, unsubstituted + 24 UDP-N-acetyl-alpha-D-glucosamine(2-) ⇌ 24 H+ + Palmitoyllipoteichoic acid (n=24), linked, N-acetyl-D-glucosamine + 24 UDP | cytosol | - | g.720.peg.4341 | -
TECA5S180: stearoyl-lipoteichoic acid synthesis (n=24), linked, N-acetylglucosamine substituted | Stearoyllipoteichoic acid (n=24), linked, unsubstituted + 24 UDP-N-acetyl-alpha-D-glucosamine(2-) ⇌ 24 H+ + Stearoyllipoteichoic acid (n=24), linked, N-acetyl-D-glucosamine + 24 UDP | cytosol | - | g.720.peg.4341 | -
TECA5SAI15: anteisopentadecanoyl-lipoteichoic acid synthesis (n=24), linked, N-acetylglucosamine substituted | Anteisopentadecanoyllipoteichoic acid (n=24), linked, unsubstituted + 24 UDP-N-acetyl-alpha-D-glucosamine(2-) ⇌ Anteisopentadecanoyllipoteichoic acid (n=24), linked, N-acetyl-D-glucosamine + 24 H+ + 24 UDP | cytosol | - | g.720.peg.4341 | -
TECA5SAI17: anteisoheptadecanoyl-lipoteichoic acid synthesis (n=24), linked, N-acetylglucosamine substituted | Anteisoheptadecanoyllipoteichoic acid (n=24), linked, unsubstituted + 24 UDP-N-acetyl-alpha-D-glucosamine(2-) ⇌ Anteisoheptadecanoyllipoteichoic acid (n=24), linked, N-acetyl-D-glucosamine + 24 H+ + 24 UDP | cytosol | - | g.720.peg.4341 | -
TECA5SI14: isotetradecanoyl-lipoteichoic acid synthesis (n=24), linked, N-acetylglucosamine substituted | Isotetradecanoyllipoteichoic acid (n=24), linked, unsubstituted + 24 UDP-N-acetyl-alpha-D-glucosamine(2-) ⇌ 24 H+ + Isotetradecanoyllipoteichoic acid (n=24), linked, N-acetyl-D-glucosamine + 24 UDP | cytosol | - | g.720.peg.4341 | -
TECA5SI15: isopentadecanoyl-lipoteichoic acid synthesis (n=24), linked, N-acetylglucosamine substituted | Isopentadecanoyllipoteichoic acid (n=24), linked, unsubstituted + 24 UDP-N-acetyl-alpha-D-glucosamine(2-) ⇌ 24 H+ + Isopentadecanoyllipoteichoic acid (n=24), linked, N-acetyl-D-glucosamine + 24 UDP | cytosol | - | g.720.peg.4341 | -
TECA5SI16: isohexadecanoyl-lipoteichoic acid synthesis (n=24), linked, N-acetylglucosamine substituted | Isohexadecanoyllipoteichoic acid (n=24), linked, unsubstituted + 24 UDP-N-acetyl-alpha-D-glucosamine(2-) ⇌ 24 H+ + Isohexadecanoyllipoteichoic acid (n=24), linked, N-acetyl-D-glucosamine + 24 UDP | cytosol | - | g.720.peg.4341 | -
TECA5SI17: isoheptadecanoyl-lipoteichoic acid synthesis (n=24), linked, N-acetylglucosamine substituted | Isoheptadecanoyllipoteichoic acid (n=24), linked, unsubstituted + 24 UDP-N-acetyl-alpha-D-glucosamine(2-) ⇌ 24 H+ + Isoheptadecanoyllipoteichoic acid (n=24), linked, N-acetyl-D-glucosamine + 24 UDP | cytosol | - | g.720.peg.4341 | -
UAPGR: UDP-N-acetylenolpyruvoylglucosamine reductase | H+ + NADPH + UDP-N-acetyl-3-O-(1-carboxyvinyl)-D-glucosamine → NADP+ + UDP-N-acetylmuramate | cytosol | 1.3.1.98 | g.720.peg.4525 | -
UAMAS: UDP-N-acetylmuramoyl-L-alanine synthetase | L-alanine + ATP + UDP-N-acetylmuramate → ADP + H+ + phosphate + UDP-N-acetylmuramoyl-L-alanine | cytosol | 6.3.2.8 | g.720.peg.301 | -
UAMAGS: UDP-N-acetylmuramoyl-L-alanyl-D-glutamate synthetase | ATP + D-Glutamate + UDP-N-acetylmuramoyl-L-alanine → ADP + H+ + phosphate + UDP-N-acetylmuramoyl-L-alanyl-D-glutamate | cytosol | 6.3.2.9 | g.720.peg.735 | -
UAAGDS: UDP-N-acetylmuramoyl-L-alanyl-D-glutamyl-meso-2,6-diaminopimelate synthetase | meso-2,6-Diaminoheptanedioate + ATP + UDP-N-acetylmuramoyl-L-alanyl-D-glutamate → ADP + H+ + phosphate + UDP-N-acetylmuramoyl-L-alanyl-D-gamma-glutamyl-meso-2,6-diaminopimelate | cytosol | 6.3.2.13 | g.720.peg.890 | -
UGMDDS: UDP-N-acetylmuramoyl-L-alanyl-D-glutamyl-meso-2,6-diaminopimeloyl-D-alanyl-D-alanine synthetase | D-Alanyl-D-alanine + ATP + UDP-N-acetylmuramoyl-L-alanyl-D-gamma-glutamyl-meso-2,6-diaminopimelate → ADP + H+ + phosphate + UDP-N-acetylmuramoyl-L-alanyl-D-glutamyl-meso-2,6-diaminopimeloyl-D-alanyl-D-alanine | cytosol | 6.3.2.10 | g.720.peg.790 | -
PAPPT3: phospho-N-acetylmuramoyl-pentapeptide-transferase (meso-2,6-diaminopimelate) | Undecaprenyl phosphate + UDP-N-acetylmuramoyl-L-alanyl-D-glutamyl-meso-2,6-diaminopimeloyl-D-alanyl-D-alanine → Undecaprenyl-diphospho-N-acetylmuramoyl-L-alanyl-D-glutamyl-meso-2,6-diaminopimeloyl-D-alanyl-D-alanine + UMP | cytosol | 2.7.8.13 | g.720.peg.967 | -
UAGPT3: UDP-N-acetylglucosamine-N-acetylmuramyl-(pentapeptide)pyrophosphoryl-undecaprenol N-acetylglucosamine transferase | UDP-N-acetyl-alpha-D-glucosamine(2-) + Undecaprenyl-diphospho-N-acetylmuramoyl-L-alanyl-D-glutamyl-meso-2,6-diaminopimeloyl-D-alanyl-D-alanine → H+ + Undecaprenyl-diphospho-N-acetylmuramoyl-(N-acetylglucosamine)-L-ala-D-glu-meso-2,6-diaminopimeloyl-D-ala-D-ala + UDP | cytosol | 2.4.1.227 | g.720.peg.399 | -
GLNSP3: glutamine synthetase (uaagmda) | ATP + Ammonium + Undecaprenyl-diphospho-N-acetylmuramoyl-(N-acetylglucosamine)-L-ala-D-glu-meso-2,6-diaminopimeloyl-D-ala-D-ala → ADP + H+ + phosphate + Undecaprenyl-diphospho-N-acetylmuramoyl-(N-acetylglucosamine)-L-alanyl-D-glutaminyl-meso-2,6-diaminopimeloyl-D-alanyl-D-alanine | cytosol | 6.3.1.2 | g.720.peg.4304 | -
PEPGLY: Peptidoglycan subunit synthesis | Peptidoglycan polymer (n-1 subunits) + H+ + Undecaprenyl-diphospho-N-acetylmuramoyl-(N-acetylglucosamine)-L-ala-D-glu-meso-2,6-diaminopimeloyl-D-ala-D-ala → Peptidoglycan polymer (n subunits) + CO2 + Undecaprenyl diphosphate | cytosol | - | g.720.peg.1285 or g.720.peg.3791 | -
UDCPDP: undecaprenyl-diphosphatase | H2O + Undecaprenyl diphosphate → H+ + phosphate + Undecaprenyl phosphate | cytosol | - | g.720.peg.3125 | -
ACGAMT: UDP-N-acetylglucosamine:undecaprenylphosphate N-acetylglucosamine -1-phosphate transferase | UDP-N-acetyl-alpha-D-glucosamine(2-) + Undecaprenyl phosphate → UMP + Undecaprenyl diphospho N-acetyl-glucosamine | cytosol | - | g.720.peg.4341 | -
PAPPT2: phospho-N-acetylmuramoyl-pentapeptide-transferase (gamma-glutamate) | UDP-N-acetylmuramoyl-L-alanyl-gamma-D-glutamyl-L-lysyl-D-alanyl-D-alanine + Undecaprenyl phosphate → Undecaprenyl-diphospho-N-acetylmuramoyl-L-alanyl-gamma-D-glutamyl-L-lysyl-D-alanyl-D-alanine + UMP | cytosol | 2.7.8.13 | g.720.peg.967 | -
UAGPT2: UDP-N-acetylglucosamine-N-acetylmuramyl-(pentapeptide)pyrophosphoryl-undecaprenol N-acetylglucosamine transferase | Undecaprenyl-diphospho-N-acetylmuramoyl-L-alanyl-gamma-D-glutamyl-L-lysyl-D-alanyl-D-alanine + UDP-N-acetyl-alpha-D-glucosamine(2-) → H+ + Undecaprenyl-diphospho-N-acetylmuramoyl-(N-acetylglucosamine)-L-alanyl-gamma-D-glutamyl-L-lysyl-D-alanyl-D-alanine + UDP | cytosol | 2.4.1.227 | g.720.peg.399 | -
GLNSP2: glutamine synthetase (uaaGgla) | ATP + Ammonium + Undecaprenyl-diphospho-N-acetylmuramoyl-(N-acetylglucosamine)-L-alanyl-gamma-D-glutamyl-L-lysyl-D-alanyl-D-alanine → ADP + H+ + phosphate + Undecaprenyl-diphospho-N-acetylmuramoyl-(N-acetylglucosamine)-L-alanyl-D-isoglutaminyl-L-lysyl-D-alanyl-D-alanine | cytosol | 6.3.1.2, 6.3.5.- | g.720.peg.4304 | -
UDCPDPS: Undecaprenyl diphosphate synthase | Farnesyl diphosphate + 8 Isopentenyl diphosphate → 8 Diphosphate + Undecaprenyl diphosphate | cytosol | 2.5.1, 2.5.1.31, 2.5.1. | g.720.peg.1759 | -

Genes: g.720.peg.4341, g.720.peg.967, g.720.peg.2064, g.720.peg.2370, g.720.peg.2733, g.720.peg.87, g.720.peg.3246, 300269.11.peg.4479, g.720.peg.4304, g.720.peg.4134, g.720.peg.3389, g.720.peg.362, g.720.peg.1285, g.720.peg.3791, 300269.11.peg.3824, g.720.peg.4944, g.720.peg.4414, g.720.peg.890, g.720.peg.399, g.720.peg.735, g.720.peg.301, g.720.peg.4525, g.720.peg.3125, g.720.peg.1759, g.720.peg.790